Tyrosine metabolism in Staphylococcus aureus B53639
Subsystem of AGORA2 Staphylococcus aureus B53639, a genome-scale metabolic model of Staphylococcus aureus B53639, version 2.01. It holds 3 reactions and 4 genes.

- NAD+ + Prephenate → 3-(4-hydroxyphenyl)pyruvate + CO2 + NADH in the cytosol. prephenate dehydrogenase (EC 1.3.1.12), encoded by 1157036.3.1269_15.peg. MetaNetX MNXR4402.
- 2-Oxoglutarate + L-tyrosine ⇌ 3-(4-hydroxyphenyl)pyruvate + L-glutamate in the cytosol. Tyrosine Transaminase (EC 2.6.1.1, 2.6.1.5, 2.6.1.57, 2.6.1.9), encoded by 1157036.3.1871_21.peg or 1157036.3.651_17.peg. KEGG R00734; MetaNetX MNXR105000.
- NADP+ + Prephenate → 3-(4-hydroxyphenyl)pyruvate + CO2 + NADPH in the cytosol. PrephenateNADP+ oxidoreductase(decarboxylating) (EC 1.3.1.13), encoded by U1E_RS10375. MetaNetX MNXR4403.

Genes: 1157036.3.1269_15.peg, U1E_RS10375, 1157036.3.1871_21.peg, 1157036.3.651_17.peg